Pathway: Streptomycin biosynthesis - Synechococcus sp. KORDI-52
KEGG pathway synd00521
Organism: Synechococcus sp. KORDI-52 (Prokaryotes > Bacteria > Cyanobacteriota > Synechococcus)
Derived from the reference map by orthology, which does not show that the pathway is active here.
Class: Metabolism > Biosynthesis of other secondary metabolites

dTDP-L-Rha biosynthesis, Glc-1P => dTDP-L-Rha (module M00793, complete in this genome):
(1) D-Glucose 1-phosphate => dTDP-glucose. dTTP + D-Glucose 1-phosphate <=> Diphosphate + dTDP-glucose (R02328, EC 2.7.7.24). Catalysed by glucose-1-phosphate thymidylyltransferase: KR52_06105.
(2) dTDP-glucose => dTDP-4-oxo-6-deoxy-D-glucose. dTDP-glucose <=> dTDP-4-oxo-6-deoxy-D-glucose + H2O (R06513, EC 4.2.1.46). Catalysed by dTDP-glucose 4,6-dehydratase: KR52_06090.
(3) dTDP-4-oxo-6-deoxy-D-glucose <=> dTDP-4-dehydro-beta-L-rhamnose (R06514, EC 5.1.3.13). Catalysed by dTDP-4-dehydrorhamnose 3,5-epimerase: KR52_06100.
(4) dTDP-4-dehydro-beta-L-rhamnose => dTDP-L-rhamnose. dTDP-L-rhamnose + NADP+ <=> dTDP-4-dehydro-beta-L-rhamnose + NADPH + H+ (R02777, EC 1.1.1.133). Catalysed by dTDP-4-dehydrorhamnose reductase: KR52_06095.

Further reactions:
D-Glucose 1-phosphate <=> D-Glucose 6-phosphate (R08639, EC 5.4.2.2). Catalysed by phosphoglucomutase: KR52_04685.
1D-myo-Inositol 3-phosphate => myo-Inositol. 1D-myo-Inositol 3-phosphate + H2O <=> myo-Inositol + Orthophosphate (R01187, EC 3.1.3.25). Catalysed by myo-inositol-1(or 4)-monophosphatase: KR52_04465, KR52_09485.
D-Glucose => D-Glucose 6-phosphate. ATP + D-Glucose <=> ADP + D-Glucose 6-phosphate (R00299, EC 2.7.1.2). Catalysed by glucokinase: KR52_11880; glucokinase: KR52_11915.

Modules complete in this genome:
dTDP-L-Rha biosynthesis, Glc-1P => dTDP-L-Rha (M00793)
